Cell wall in an organism or community that the file does not name
Subsystem of iCth446 (TrinhLab/ctherm-gem), a genome-scale metabolic model of an organism or community that the file does not name. It holds 4 reactions.
The model file names no subsystems; reactions are grouped by the subsystem or pathway that their identifiers have in BiGG, VMH, KEGG or MetaCyc, so a group may be only a fragment of its pathway.

reaction | equation | compartment | EC | gene rule | PMID
TECA2S45: Glycerol teichoic acid  n45   unlinked  D ala substituted | UDP-N-acetylglucosamine + 45 H2O + 45 ATP + 45 CDPglycerol + UDP-N-acetyl-D-mannosamine + 45 D-Alanine -> 45 CMP + gtca2-45_BS + 91 H+ + UDP + UMP + 45 AMP + 45 PPi | cytoplasm | - | - | -
TEICH45: Teichuronic acid  n45   unlinked  GalNAc GlcA repeated | 45 UDPglucuronate + 45 UDP-N-acetyl-D-galactosamine <-> teichuronic acid (GlcA + GalNac, 45 repeating unit) + 45 H+ + 45 UDP + 45 UMP | cytoplasm | - | - | -
TECA3S45: Glycerol teichoic acid  n45   unlinked  glucose substituted | 45 UDP-glucose + UDP-N-acetylglucosamine + H2O + 45 CDPglycerol + UDP-N-acetyl-D-mannosamine -> 45 CMP + gtca3-45_BS + 46 UDP + UMP | cytoplasm | - | - | -
TECA1S45: Glycerol teichoic acid  n45   unlinked  unsubstituted | UDP-N-acetylglucosamine + 45 CDPglycerol + UDP-N-acetyl-D-mannosamine -> 45 CMP + gtca1-45_BS + 46 H+ + UDP + UMP | cytoplasm | - | - | -